Glyoxylate and dicarboxylate metabolism in Enterobacter mori 800721 17
Subsystem of AGORA2 Enterobacter mori 800721 17, a genome-scale metabolic model of Enterobacter mori 800721 17, version 2.01. It holds 8 reactions and 15 genes.

- Formate + NAD+ -> CO2 + NADH in the cytosol. Formate Dehydrogenase (EC 1.2.1.2), encoded by CA284_RS07080 or CA284_RS07090 or CA284_RS07085 or CA284_RS24080 or (CA284_RS13475 or CA284_RS13480) or CA284_RS13490 or CA284_RS13485 or CA284_RS13470.
- glycolaldehyde + H2O + NAD+ <-> glycolate + 2 H+ + NADH in the cytosol. Glycolaldehyde dehydrogenase (EC 1.2.1.21), encoded by CA284_RS09340.
- CoA + H+ + L-malate <-> Acetyl-CoA + glyoxylate + H2O in the cytosol. Glyoxylate synthase, reversible (EC 2.3.3.9), encoded by CA284_RS07645.
- glyoxylate + H2O + NAD+ -> 2 H+ + NADH + oxalate(2-) in the cytosol. Glyoxylate Oxidase, encoded by CA284_RS17625 or CA284_RS02825.
- H+ + (S)-lactaldehyde + NADH <-> (S)-propane-1,2-diol + NAD+ in the cytosol. lacaldehyde reductase (S-propane-1,2-diol forming) (EC 1.1.1.77), no gene assigned.
- 2-phosphonatoglycolate(3-) + H2O -> glycolate + phosphate in the cytosol. Phosphoglycolate Phosphatase (EC 3.1.3.18), encoded by CA284_RS07425.
- 2-Hydroxy-3-oxopropanoate + H+ + NADH -> D-glycerate + NAD+ in the cytosol. tartronate semialdehyde reductase irreversible, encoded by CA284_RS16700.
- 2-Hydroxy-3-oxopropanoate + H+ + NADPH <-> D-glycerate + NADP+ in the cytosol. tartronate semialdehyde reductase, NADP (EC 1.1.1.60), encoded by CA284_RS16700.

Genes: CA284_RS07080, CA284_RS07090, CA284_RS07085, CA284_RS24080, CA284_RS13475, CA284_RS13480, CA284_RS13490, CA284_RS13485, CA284_RS13470, CA284_RS09340, CA284_RS17625, CA284_RS02825, CA284_RS07645, CA284_RS07425, CA284_RS16700